Biosynthesis of cofactors - Vibrio vulnificus CMCP6 (part 1 of 2)
KEGG pathway vvu01240
Organism: Vibrio vulnificus CMCP6 (Prokaryotes > Bacteria > other Gammaproteobacteria > Vibrio)
Genes are placed on KEGG's reference pathway by orthology. The organism may not use every step.
Class: Pathway map

## Heme biosynthesis, plants and bacteria, glutamate => heme (module M00121, complete in this genome)
Step 1: L-Glutamate => L-Glutamyl-tRNA(Glu). tRNA(Glu) + L-Glutamate + ATP <=> L-Glutamyl-tRNA(Glu) + Diphosphate + AMP (R05578, EC 6.1.1.17). Catalysed by glutamyl-tRNA synthetase: gltX (VV1_0236).
Step 2: L-Glutamyl-tRNA(Glu) => (S)-4-Amino-5-oxopentanoate. L-Glutamyl-tRNA(Glu) + NADPH + H+ <=> (S)-4-Amino-5-oxopentanoate + tRNA(Glu) + NADP+ (R04109, EC 1.2.1.70). Catalysed by glutamyl-tRNA reductase: hemA (VV1_0254).
Step 3: (S)-4-Amino-5-oxopentanoate => 5-Aminolevulinate. 5-Aminolevulinate <=> (S)-4-Amino-5-oxopentanoate (R02272, EC 5.4.3.8). Catalysed by glutamate-1-semialdehyde 2,1-aminomutase: hemL (VV1_1678).
Step 4: 5-Aminolevulinate => Porphobilinogen. 2 5-Aminolevulinate <=> Porphobilinogen + 2 H2O (R00036, EC 4.2.1.24). Catalysed by porphobilinogen synthase: VV1_0902.
Step 5: Porphobilinogen => Hydroxymethylbilane. 4 Porphobilinogen + H2O <=> Hydroxymethylbilane + 4 Ammonia (R00084, EC 2.5.1.61). Catalysed by hydroxymethylbilane synthase: hemC (VV1_1122).
Step 6: Hydroxymethylbilane => Uroporphyrinogen III. Hydroxymethylbilane <=> Uroporphyrinogen III + H2O (R03165, EC 4.2.1.75). Catalysed by uroporphyrinogen-III synthase: VV1_1121.
Step 7: Uroporphyrinogen III => Coproporphyrinogen III. Uroporphyrinogen III <=> Coproporphyrinogen III + 4 CO2 (R03197, EC 4.1.1.37). Catalysed by uroporphyrinogen decarboxylase: hemE (VV1_1218).
Step 8: Coproporphyrinogen III => Protoporphyrinogen IX. Coproporphyrinogen III + Oxygen <=> Protoporphyrinogen IX + 2 CO2 + 2 H2O (R03220, EC 1.3.3.3). Catalysed by coproporphyrinogen III oxidase: VV1_1056. Alternatively: Coproporphyrinogen III + 2 S-Adenosyl-L-methionine <=> Protoporphyrinogen IX + 2 CO2 + 2 L-Methionine + 2 5'-Deoxyadenosine (R06895, EC 1.3.98.3). Catalysed by oxygen-independent coproporphyrinogen III oxidase: hemN (VV1_0894).
Step 9: Protoporphyrinogen IX => Protoporphyrin. Protoporphyrinogen IX + 3 Quinone <=> Protoporphyrin + 3 Hydroquinone (R09489, EC 1.3.5.3). Catalysed by menaquinone-dependent protoporphyrinogen oxidase: VV1_0978.
Step 10: Protoporphyrin => Heme. Protoporphyrin + Fe2+ <=> Heme + 2 H+ (R00310, EC 4.98.1.1). Catalysed by protoporphyrin/coproporphyrin ferrochelatase: hemH (VV1_0187).

## Cobalamin biosynthesis, cobyrinate a,c-diamide => cobalamin (module M00122, complete in this genome)
Step 1: Cob(II)yrinate a,c diamide => Adenosyl cobyrinate a,c diamide. 2 ATP + 2 Cob(II)yrinate a,c diamide + [Reduced NADPH---hemoprotein reductase] <=> 2 Triphosphate + 2 Adenosyl cobyrinate a,c diamide + [Oxidized NADPH---hemoprotein reductase] (R12184, EC 2.5.1.17). Catalysed by cob(I)alamin adenosyltransferase: cobO (VV1_3022).
Step 2: Adenosyl cobyrinate a,c diamide => Adenosyl cobyrinate hexaamide. Adenosyl cobyrinate a,c diamide + 4 L-Glutamine + 4 ATP + 4 H2O <=> Adenosyl cobyrinate hexaamide + 4 L-Glutamate + 4 Orthophosphate + 4 ADP (R05225, EC 6.3.5.10). Catalysed by adenosylcobyric acid synthase: cobQ (VV2_0330).
Step 3: Adenosyl cobyrinate hexaamide => Adenosyl cobinamide. ATP + Adenosyl cobyrinate hexaamide + (R)-1-Aminopropan-2-ol <=> ADP + Orthophosphate + Adenosyl cobinamide (R07302, EC 6.3.1.10). Catalysed by adenosylcobinamide-phosphate synthase: VV1_0559.
Step 4: Adenosyl cobinamide => Adenosyl cobinamide phosphate. Adenosyl cobinamide + ATP <=> Adenosyl cobinamide phosphate + ADP (R05221, EC 2.7.1.156). Catalysed by adenosylcobinamide kinase / adenosylcobinamide-phosphate guanylyltransferase: VV1_2786. Alternatively: Adenosyl cobinamide + GTP <=> Adenosyl cobinamide phosphate + GDP (R06558, EC 2.7.1.156). Catalysed by adenosylcobinamide kinase / adenosylcobinamide-phosphate guanylyltransferase: VV1_2786.
* Alternative to steps 3-4: Adenosyl cobyrinate hexaamide => Adenosyl cobinamide phosphate. Adenosyl cobyrinate hexaamide + D-1-Aminopropan-2-ol O-phosphate + ATP <=> Adenosyl cobinamide phosphate + ADP + Orthophosphate (R06529, EC 6.3.1.10). Catalysed by adenosylcobinamide-phosphate synthase: VV1_0559.
Step 5: Adenosyl cobinamide phosphate => Adenosine-GDP-cobinamide. Adenosyl cobinamide phosphate + GTP <=> Adenosine-GDP-cobinamide + Diphosphate (R05222, EC 2.7.7.62). Catalysed by adenosylcobinamide kinase / adenosylcobinamide-phosphate guanylyltransferase: VV1_2786.
Step 6: New starting compound: Dimethylbenzimidazole => N1-(5-Phospho-alpha-D-ribosyl)-5,6-dimethylbenzimidazole. Nicotinate D-ribonucleotide + Dimethylbenzimidazole <=> Nicotinate + N1-(5-Phospho-alpha-D-ribosyl)-5,6-dimethylbenzimidazole + H+ (R04148, EC 2.4.2.21). Catalysed by nicotinate-nucleotide--dimethylbenzimidazole phosphoribosyltransferase: cobT (VV1_2788).
Step 7: N1-(5-Phospho-alpha-D-ribosyl)-5,6-dimethylbenzimidazole => alpha-Ribazole. N1-(5-Phospho-alpha-D-ribosyl)-5,6-dimethylbenzimidazole + H2O <=> alpha-Ribazole + Orthophosphate (R04594, EC 3.1.3.73). Catalysed by alpha-ribazole phosphatase: cobC (VV1_2785).
Step 8: Adenosine-GDP-cobinamide + alpha-Ribazole => Cobamide coenzyme. Cobamide coenzyme + GMP <=> Adenosine-GDP-cobinamide + alpha-Ribazole (R05223, EC 2.7.8.26). Catalysed by adenosylcobinamide-GDP ribazoletransferase: VV1_2787.

## Riboflavin biosynthesis, plants and bacteria, GTP => riboflavin/FMN/FAD (module M00125, complete in this genome)
Step 1: GTP => 2,5-Diamino-6-(5-phospho-D-ribosylamino)pyrimidin-4(3H)-one. GTP + 4 H2O <=> Formate + 2,5-Diamino-6-(5-phospho-D-ribosylamino)pyrimidin-4(3H)-one + 2 Orthophosphate (R00425, EC 3.5.4.25). Catalysed by GTP cyclohydrolase II: VV1_2234, VV2_1180; 3,4-dihydroxy 2-butanone 4-phosphate synthase / GTP cyclohydrolase II: VV1_0321.
Step 2: 2,5-Diamino-6-(5-phospho-D-ribosylamino)pyrimidin-4(3H)-one => 5-Amino-6-(5'-phosphoribosylamino)uracil. 2,5-Diamino-6-(5-phospho-D-ribosylamino)pyrimidin-4(3H)-one + H2O <=> 5-Amino-6-(5'-phosphoribosylamino)uracil + Ammonia (R03459, EC 3.5.4.26). Catalysed by diaminohydroxyphosphoribosylaminopyrimidine deaminase / 5-amino-6-(5-phosphoribosylamino)uracil reductase: ribD (VV1_0323).
Step 3: 5-Amino-6-(5'-phosphoribosylamino)uracil => 5-Amino-6-(5'-phospho-D-ribitylamino)uracil. 5-Amino-6-(5'-phospho-D-ribitylamino)uracil + NADP+ <=> 5-Amino-6-(5'-phosphoribosylamino)uracil + NADPH + H+ (R03458, EC 1.1.1.193). Catalysed by diaminohydroxyphosphoribosylaminopyrimidine deaminase / 5-amino-6-(5-phosphoribosylamino)uracil reductase: ribD.
Step 4: 5-Amino-6-(5'-phospho-D-ribitylamino)uracil => 5-Amino-6-(1-D-ribitylamino)uracil. 5-Amino-6-(5'-phospho-D-ribitylamino)uracil + H2O <=> 5-Amino-6-(1-D-ribitylamino)uracil + Orthophosphate (R07280, EC 3.1.3.104). Catalysed by FMN hydrolase / 5-amino-6-(5-phospho-D-ribitylamino)uracil phosphatase: VV1_1130.
Step 5: New starting compound: D-Ribulose 5-phosphate => L-3,4-Dihydroxybutan-2-one 4-phosphate. D-Ribulose 5-phosphate <=> L-3,4-Dihydroxybutan-2-one 4-phosphate + Formate (R07281, EC 4.1.99.12). Catalysed by 3,4-dihydroxy 2-butanone 4-phosphate synthase: VV2_1426; 3,4-dihydroxy 2-butanone 4-phosphate synthase / GTP cyclohydrolase II: VV1_0321.
Step 6: 5-Amino-6-(1-D-ribitylamino)uracil + L-3,4-Dihydroxybutan-2-one 4-phosphate => 6,7-Dimethyl-8-(D-ribityl)lumazine. 5-Amino-6-(1-D-ribitylamino)uracil + L-3,4-Dihydroxybutan-2-one 4-phosphate <=> 6,7-Dimethyl-8-(D-ribityl)lumazine + 2 H2O + Orthophosphate (R04457, EC 2.5.1.78). Catalysed by 6,7-dimethyl-8-ribityllumazine synthase: ribH (VV1_0319).
Step 7: 6,7-Dimethyl-8-(D-ribityl)lumazine => Riboflavin. 2 6,7-Dimethyl-8-(D-ribityl)lumazine <=> Riboflavin + 5-Amino-6-(1-D-ribitylamino)uracil (R00066, EC 2.5.1.9). Catalysed by riboflavin synthase: ribE (VV1_0322), ribE (VV1_2560).
Step 8: Riboflavin => FMN. ATP + Riboflavin <=> ADP + FMN (R00549, EC 2.7.1.26). Catalysed by riboflavin kinase / FMN adenylyltransferase: ribF (VV1_0508).
Step 9: FMN => FAD. ATP + FMN <=> Diphosphate + FAD (R00161, EC 2.7.7.2). Catalysed by riboflavin kinase / FMN adenylyltransferase: ribF.

## Menaquinone biosynthesis, chorismate (+ polyprenyl-PP) => menaquinol (module M00116, complete in this genome)
Step 1: Chorismate <=> Isochorismate (R01717, EC 5.4.4.2). Catalysed by menaquinone-specific isochorismate synthase: VV1_3173.
Step 2: Isochorismate => 2-Succinyl-5-enolpyruvyl-6-hydroxy-3-cyclohexene-1-carboxylate. Isochorismate + 2-Oxoglutarate <=> 2-Succinyl-5-enolpyruvyl-6-hydroxy-3-cyclohexene-1-carboxylate + CO2 (R08165, EC 2.2.1.9). Catalysed by 2-succinyl-5-enolpyruvyl-6-hydroxy-3-cyclohexene-1-carboxylate synthase: menD (VV1_3172).
Step 3: 2-Succinyl-5-enolpyruvyl-6-hydroxy-3-cyclohexene-1-carboxylate => (1R,6R)-6-Hydroxy-2-succinylcyclohexa-2,4-diene-1-carboxylate. 2-Succinyl-5-enolpyruvyl-6-hydroxy-3-cyclohexene-1-carboxylate <=> (1R,6R)-6-Hydroxy-2-succinylcyclohexa-2,4-diene-1-carboxylate + Pyruvate (R08166, EC 4.2.99.20). Catalysed by 2-succinyl-6-hydroxy-2,4-cyclohexadiene-1-carboxylate synthase: VV1_3171.
Step 4: (1R,6R)-6-Hydroxy-2-succinylcyclohexa-2,4-diene-1-carboxylate => 2-Succinylbenzoate. 2-Succinylbenzoate + H2O <=> (1R,6R)-6-Hydroxy-2-succinylcyclohexa-2,4-diene-1-carboxylate (R04031, EC 4.2.1.113). Catalysed by o-succinylbenzoate synthase: menC (VV1_3169).
Step 5: 2-Succinylbenzoate => 2-Succinylbenzoyl-CoA. ATP + 2-Succinylbenzoate + CoA <=> AMP + Diphosphate + 2-Succinylbenzoyl-CoA (R04030, EC 6.2.1.26). Catalysed by o-succinylbenzoate---CoA ligase: menE (VV1_3168).
Step 6: 2-Succinylbenzoyl-CoA => 1,4-Dihydroxy-2-naphthoyl-CoA. 2-Succinylbenzoyl-CoA <=> 1,4-Dihydroxy-2-naphthoyl-CoA + H2O (R07263, EC 4.1.3.36). Catalysed by naphthoate synthase: menB (VV1_3170).
Step 7: 1,4-Dihydroxy-2-naphthoyl-CoA => 1,4-Dihydroxy-2-naphthoate. 1,4-Dihydroxy-2-naphthoyl-CoA + H2O <=> 1,4-Dihydroxy-2-naphthoate + CoA (R07262, EC 3.1.2.28). Catalysed by 1,4-dihydroxy-2-naphthoyl-CoA hydrolase: VV2_0252.
Step 8: 1,4-Dihydroxy-2-naphthoate + all-trans-Polyprenyl diphosphate => Demethylmenaquinol. all-trans-Polyprenyl diphosphate + 1,4-Dihydroxy-2-naphthoate <=> Demethylmenaquinol + Diphosphate + CO2 (R10757, EC 2.5.1.74). Catalysed by 1,4-dihydroxy-2-naphthoate polyprenyltransferase: menA (VV1_1353).
Step 9: Demethylmenaquinol => Menaquinol. Demethylmenaquinol + S-Adenosyl-L-methionine <=> Menaquinol + S-Adenosyl-L-homocysteine (R09736, EC 2.1.1.163). Catalysed by demethylmenaquinone methyltransferase / 2-methoxy-6-polyprenyl-1,4-benzoquinol methylase: VV1_0909.

## Ubiquinone biosynthesis, prokaryotes, chorismate (+ polyprenyl-PP) => ubiquinol (module M00117, complete in this genome)
Step 1: Chorismate <=> 4-Hydroxybenzoate. 4-Hydroxybenzoate + Pyruvate <=> Chorismate (R01302, EC 4.1.3.40). Catalysed by chorismate lyase: VV1_1163.
Step 2: 4-Hydroxybenzoate + all-trans-Polyprenyl diphosphate => 4-Hydroxy-3-polyprenylbenzoate. all-trans-Polyprenyl diphosphate + 4-Hydroxybenzoate <=> 4-Hydroxy-3-polyprenylbenzoate + Diphosphate (R05000, EC 2.5.1.39). Catalysed by 4-hydroxybenzoate polyprenyltransferase: ubiA (VV1_1164).
Step 3: 4-Hydroxy-3-polyprenylbenzoate => 2-Polyprenylphenol. 2-Polyprenylphenol + CO2 <=> 4-Hydroxy-3-polyprenylbenzoate (R04985, EC 4.1.1.98). Catalysed by 4-hydroxy-3-polyprenylbenzoate decarboxylase: VV1_0935; flavin prenyltransferase: VV1_0705.
Step 4: 2-Polyprenylphenol => 2-Polyprenyl-6-hydroxyphenol. 2-Polyprenylphenol + NADPH + H+ + Oxygen <=> 2-Polyprenyl-6-hydroxyphenol + NADP+ + H2O (R08768, EC 1.14.13.240). Catalysed by 2-polyprenylphenol 6-hydroxylase: VV1_1553.
Step 5: 2-Polyprenyl-6-hydroxyphenol => 2-Polyprenyl-6-methoxyphenol. 2-Polyprenyl-6-hydroxyphenol + S-Adenosyl-L-methionine <=> 2-Polyprenyl-6-methoxyphenol + S-Adenosyl-L-homocysteine (R08769, EC 2.1.1.222). Catalysed by 2-polyprenyl-6-hydroxyphenyl methylase / 3-demethylubiquinone-9 3-methyltransferase: ubiG (VV1_3040).
Step 6: 2-Polyprenyl-6-methoxyphenol => 2-Methoxy-6-all-trans-polyprenyl-1,4-benzoquinol. 2-Polyprenyl-6-methoxyphenol + Oxygen <=> 2-Methoxy-6-all-trans-polyprenyl-1,4-benzoquinol + H2O (R12658, EC 1.14.13.-). Catalysed by 2-octaprenyl-6-methoxyphenol hydroxylase: ubiH (VV1_1552).
Step 7: 2-Methoxy-6-all-trans-polyprenyl-1,4-benzoquinol => 5-Methoxy-2-methyl-3-(all-trans-polyprenyl)benzene-1,4-diol. S-Adenosyl-L-methionine + 2-Methoxy-6-all-trans-polyprenyl-1,4-benzoquinol <=> S-Adenosyl-L-homocysteine + 5-Methoxy-2-methyl-3-(all-trans-polyprenyl)benzene-1,4-diol (R09737, EC 2.1.1.201). Catalysed by demethylmenaquinone methyltransferase / 2-methoxy-6-polyprenyl-1,4-benzoquinol methylase: VV1_0909.
Step 8: 5-Methoxy-2-methyl-3-(all-trans-polyprenyl)benzene-1,4-diol => 3-Demethylubiquinol. 5-Methoxy-2-methyl-3-(all-trans-polyprenyl)benzene-1,4-diol + Reduced acceptor + Oxygen <=> 3-Demethylubiquinol + Acceptor + H2O (R12067, EC 1.14.99.60). Catalysed by 3-demethoxyubiquinol 3-hydroxylase: VV1_0265.
Step 9: 3-Demethylubiquinol => Ubiquinol. S-Adenosyl-L-methionine + 3-Demethylubiquinol <=> S-Adenosyl-L-homocysteine + Ubiquinol (R12657, EC 2.1.1.64). Catalysed by 2-polyprenyl-6-hydroxyphenyl methylase / 3-demethylubiquinone-9 3-methyltransferase: ubiG.

## Tetrahydrofolate biosynthesis, GTP => THF (module M00126, complete in this genome)
Step 1: GTP => Formamidopyrimidine nucleoside triphosphate. GTP + H2O <=> Formamidopyrimidine nucleoside triphosphate (R00428, EC 3.5.4.16). Catalysed by GTP cyclohydrolase IA: folE (VV2_0543).
Step 2: Formamidopyrimidine nucleoside triphosphate => 2,5-Diaminopyrimidine nucleoside triphosphate. Formamidopyrimidine nucleoside triphosphate + H2O <=> 2,5-Diaminopyrimidine nucleoside triphosphate + Formate (R05046, EC 3.5.4.16). Catalysed by GTP cyclohydrolase IA: folE.
Step 3: 2,5-Diaminopyrimidine nucleoside triphosphate <=> 2,5-Diamino-6-(5'-triphosphoryl-3',4'-trihydroxy-2'-oxopentyl)-amino-4-oxopyrimidine (R05048, EC 3.5.4.16). Catalysed by GTP cyclohydrolase IA: folE.
Step 4: 2,5-Diamino-6-(5'-triphosphoryl-3',4'-trihydroxy-2'-oxopentyl)-amino-4-oxopyrimidine => 7,8-Dihydroneopterin 3'-triphosphate. 7,8-Dihydroneopterin 3'-triphosphate + H2O <=> 2,5-Diamino-6-(5'-triphosphoryl-3',4'-trihydroxy-2'-oxopentyl)-amino-4-oxopyrimidine (R04639, EC 3.5.4.16). Catalysed by GTP cyclohydrolase IA: folE.
Step 5: 7,8-Dihydroneopterin 3'-triphosphate => Dihydroneopterin phosphate. 7,8-Dihydroneopterin 3'-triphosphate + H2O <=> Dihydroneopterin phosphate + Diphosphate (R04638, EC 3.6.1.67). Catalysed by dihydroneopterin triphosphate diphosphatase: VV2_0106.
Step 6: Dihydroneopterin phosphate => 7,8-Dihydroneopterin. Reaction R04621. No gene is listed for this step.
* Alternative to steps 5-6: 7,8-Dihydroneopterin 3'-triphosphate => 7,8-Dihydroneopterin. 7,8-Dihydroneopterin 3'-triphosphate + 3 H2O <=> 7,8-Dihydroneopterin + 3 Orthophosphate (R04620, EC 3.1.3.1). Catalysed by alkaline phosphatase: VV1_2018.
Step 7: 7,8-Dihydroneopterin => 6-(Hydroxymethyl)-7,8-dihydropterin. 7,8-Dihydroneopterin <=> Glycolaldehyde + 6-(Hydroxymethyl)-7,8-dihydropterin (R03504, EC 4.1.2.25). Catalysed by 7,8-dihydroneopterin aldolase/epimerase/oxygenase: folB (VV1_0625).
Step 8: 6-(Hydroxymethyl)-7,8-dihydropterin => 6-Hydroxymethyl-7,8-dihydropterin diphosphate. ATP + 6-(Hydroxymethyl)-7,8-dihydropterin <=> AMP + 6-Hydroxymethyl-7,8-dihydropterin diphosphate (R03503, EC 2.7.6.3). Catalysed by 2-amino-4-hydroxy-6-hydroxymethyldihydropteridine diphosphokinase: folK (VV1_0624), folK (VV1_1644).
Step 9: From the product of step 7: 6-(Hydroxymethyl)-7,8-dihydropterin => Dihydropteroate. 6-(Hydroxymethyl)-7,8-dihydropterin + 4-Aminobenzoate <=> Dihydropteroate + H2O (R03066, EC 2.5.1.15). Catalysed by dihydropteroate synthase: folP (VV1_1691).
Step 10: From the product of step 8: 6-Hydroxymethyl-7,8-dihydropterin diphosphate => Dihydropteroate. 6-Hydroxymethyl-7,8-dihydropterin diphosphate + 4-Aminobenzoate <=> Diphosphate + Dihydropteroate (R03067, EC 2.5.1.15). Catalysed by dihydropteroate synthase: folP.
Step 11: Dihydropteroate => Dihydrofolate. ATP + Dihydropteroate + L-Glutamate <=> ADP + Orthophosphate + Dihydrofolate (R02237, EC 6.3.2.12, 6.3.2.17). Catalysed by dihydrofolate synthase / folylpolyglutamate synthase: VV1_1994.
Step 12: Dihydrofolate <=> Tetrahydrofolate. Tetrahydrofolate + NAD+ <=> Dihydrofolate + NADH + H+ (R00936, EC 1.5.1.3). Catalysed by dihydrofolate reductase: VV1_0666. Alternatively: Tetrahydrofolate + NADP+ <=> Dihydrofolate + NADPH + H+ (R00939, EC 1.5.1.3). Catalysed by dihydrofolate reductase: VV1_0666.

## Thiamine biosynthesis, prokaryotes, AIR (+ DXP/tyrosine) => TMP/TPP (module M00127, complete in this genome)
Step 1: Sulfur-carrier protein => Adenylyl-[sulfur-carrier protein]. Sulfur-carrier protein + ATP <=> Adenylyl-[sulfur-carrier protein] + Diphosphate (R07459, EC 2.7.7.73). Catalysed by sulfur carrier protein ThiS adenylyltransferase: VV1_0962.
Step 2: Adenylyl-[sulfur-carrier protein] => Thiocarboxy-[sulfur-carrier protein]. [Enzyme]-S-sulfanylcysteine + Adenylyl-[sulfur-carrier protein] + Reduced acceptor <=> AMP + Thiocarboxy-[sulfur-carrier protein] + [Enzyme]-cysteine + Acceptor (R07461, EC 2.8.1.4). Catalysed by tRNA uracil 4-sulfurtransferase: thiI (VV1_0310).
Step 3: New starting compound: L-Tyrosine => Iminoglycine. L-Tyrosine + S-Adenosyl-L-methionine + Reduced acceptor <=> Iminoglycine + 4-Cresol + 5'-Deoxyadenosine + L-Methionine + Acceptor (R10246, EC 4.1.99.19). Catalysed by 2-iminoacetate synthase: thiH (VV1_0959).
Step 4: 1-Deoxy-D-xylulose 5-phosphate + Iminoglycine + Thiocarboxy-[sulfur-carrier protein] => 2-[(2R,5Z)-2-Carboxy-4-methylthiazol-5(2H)-ylidene]ethyl phosphate. 1-Deoxy-D-xylulose 5-phosphate + Iminoglycine + Thiocarboxy-[sulfur-carrier protein] <=> 2-[(2R,5Z)-2-Carboxy-4-methylthiazol-5(2H)-ylidene]ethyl phosphate + Sulfur-carrier protein + 2 H2O (R10247, EC 2.8.1.10). Catalysed by thiazole synthase: VV1_0960.
Step 5: 2-[(2R,5Z)-2-Carboxy-4-methylthiazol-5(2H)-ylidene]ethyl phosphate => 2-(2-Carboxy-4-methylthiazol-5-yl)ethyl phosphate. Reaction R09977. No gene is listed for this step.
Step 6: New starting compound: Aminoimidazole ribotide => 4-Amino-2-methyl-5-(phosphooxymethyl)pyrimidine. Aminoimidazole ribotide + S-Adenosyl-L-methionine <=> 4-Amino-2-methyl-5-(phosphooxymethyl)pyrimidine + 5'-Deoxyadenosine + L-Methionine + Formate + CO (R03472, EC 4.1.99.17). Catalysed by phosphomethylpyrimidine synthase: thiC (VV1_0964).
Step 7: 4-Amino-2-methyl-5-(phosphooxymethyl)pyrimidine => 4-Amino-5-hydroxymethyl-2-methylpyrimidine diphosphate. ATP + 4-Amino-2-methyl-5-(phosphooxymethyl)pyrimidine <=> ADP + 4-Amino-5-hydroxymethyl-2-methylpyrimidine diphosphate (R04509, EC 2.7.4.7). Catalysed by hydroxymethylpyrimidine/phosphomethylpyrimidine kinase: VV2_1433.
Step 8: 4-Amino-5-hydroxymethyl-2-methylpyrimidine diphosphate + 2-(2-Carboxy-4-methylthiazol-5-yl)ethyl phosphate => Thiamin monophosphate. 4-Amino-5-hydroxymethyl-2-methylpyrimidine diphosphate + 2-(2-Carboxy-4-methylthiazol-5-yl)ethyl phosphate <=> Thiamin monophosphate + Diphosphate + CO2 (R10712, EC 2.5.1.3). Catalysed by thiamine-phosphate pyrophosphorylase: VV1_0963.
Step 9: Thiamin monophosphate => Thiamin diphosphate. ATP + Thiamin monophosphate <=> ADP + Thiamin diphosphate (R00617, EC 2.7.4.16). Catalysed by thiamine-monophosphate kinase: thiL (VV1_0317).

## Ubiquinone biosynthesis, O2-independent, prokaryotes, chorismate (+ polyprenyl-PP) => ubiquinol (module M00989, complete in this genome)
Step 1: Chorismate <=> 4-Hydroxybenzoate. Reaction R01302 (VV1_1163), as in step 1 of module M00117.
Step 2: 4-Hydroxybenzoate + all-trans-Polyprenyl diphosphate => 4-Hydroxy-3-polyprenylbenzoate. Reaction R05000 (ubiA), as in step 2 of module M00117.
Step 3: 4-Hydroxy-3-polyprenylbenzoate => 2-Polyprenylphenol. Reaction R04985 (VV1_0935, VV1_0705), as in step 3 of module M00117.
Step 4: 2-Polyprenylphenol => 2-Polyprenyl-6-hydroxyphenol. 2-Polyprenylphenol + Prephenate + Acceptor <=> 2-Polyprenyl-6-hydroxyphenol + Phenylpyruvate + CO2 + Reduced acceptor (R13439, EC 1.97.1.15). Catalysed by 2-(all-trans-polyprenyl)phenol 6-hydroxylase (prephenate) UbiU: VV1_1713; 2-(all-trans-polyprenyl)phenol 6-hydroxylase (prephenate) UbiV: VV1_1712.
Step 5: 2-Polyprenyl-6-hydroxyphenol => 2-Polyprenyl-6-methoxyphenol. Reaction R08769 (ubiG), as in step 5 of module M00117.
Step 6: 2-Polyprenyl-6-methoxyphenol => 2-Methoxy-6-all-trans-polyprenyl-1,4-benzoquinol. 2-Polyprenyl-6-methoxyphenol + Prephenate + Acceptor <=> 2-Methoxy-6-all-trans-polyprenyl-1,4-benzoquinol + Phenylpyruvate + CO2 + Reduced acceptor (R13440, EC 1.97.1.15). Catalysed by 2-(all-trans-polyprenyl)phenol 6-hydroxylase (prephenate) UbiU: VV1_1713; 2-(all-trans-polyprenyl)phenol 6-hydroxylase (prephenate) UbiV: VV1_1712.
Step 7: 2-Methoxy-6-all-trans-polyprenyl-1,4-benzoquinol => 5-Methoxy-2-methyl-3-(all-trans-polyprenyl)benzene-1,4-diol. Reaction R09737 (VV1_0909), as in step 7 of module M00117.
Step 8: 5-Methoxy-2-methyl-3-(all-trans-polyprenyl)benzene-1,4-diol => 3-Demethylubiquinol. 5-Methoxy-2-methyl-3-(all-trans-polyprenyl)benzene-1,4-diol + Prephenate + Acceptor <=> 3-Demethylubiquinol + Phenylpyruvate + CO2 + Reduced acceptor (R13441, EC 1.97.1.15). Catalysed by 2-(all-trans-polyprenyl)phenol 6-hydroxylase (prephenate) UbiU: VV1_1713; 2-(all-trans-polyprenyl)phenol 6-hydroxylase (prephenate) UbiV: VV1_1712.
Step 9: 3-Demethylubiquinol => Ubiquinol. Reaction R12657 (ubiG), as in step 9 of module M00117.

## Pyridoxal phosphate biosynthesis, erythrose-4P => pyridoxal-P (module M00124, complete in this genome)
Step 1: D-Erythrose 4-phosphate <=> 4-Phospho-D-erythronate. D-Erythrose 4-phosphate + NAD+ + H2O <=> 4-Phospho-D-erythronate + NADH + H+ (R01825, EC 1.2.1.72). Catalysed by D-erythrose 4-phosphate dehydrogenase: epd (VV1_1539).
Step 2: 4-Phospho-D-erythronate <=> 2-Oxo-3-hydroxy-4-phosphobutanoate. 4-Phospho-D-erythronate + NAD+ <=> 2-Oxo-3-hydroxy-4-phosphobutanoate + NADH + H+ (R04210, EC 1.1.1.290). Catalysed by erythronate-4-phosphate dehydrogenase: VV1_1988.
Step 3: 2-Oxo-3-hydroxy-4-phosphobutanoate <=> O-Phospho-4-hydroxy-L-threonine. O-Phospho-4-hydroxy-L-threonine + 2-Oxoglutarate <=> 2-Oxo-3-hydroxy-4-phosphobutanoate + L-Glutamate (R05085, EC 2.6.1.52). Catalysed by phosphoserine aminotransferase: serC (VV1_2813).
Step 4: O-Phospho-4-hydroxy-L-threonine => 2-Amino-3-oxo-4-phosphonooxybutyrate. O-Phospho-4-hydroxy-L-threonine + NAD+ <=> 2-Amino-3-oxo-4-phosphonooxybutyrate + NADH + H+ (R05681, EC 1.1.1.262). Catalysed by 4-hydroxythreonine-4-phosphate dehydrogenase: pdxA (VV1_0662).
Step 5: 2-Amino-3-oxo-4-phosphonooxybutyrate => 3-Amino-2-oxopropyl phosphate. 2-Amino-3-oxo-4-phosphonooxybutyrate <=> 3-Amino-2-oxopropyl phosphate + CO2 (R07406, EC 1.1.1.262). Catalysed by 4-hydroxythreonine-4-phosphate dehydrogenase: pdxA.
Step 6: 3-Amino-2-oxopropyl phosphate => Pyridoxine phosphate. 3-Amino-2-oxopropyl phosphate + 1-Deoxy-D-xylulose 5-phosphate <=> Pyridoxine phosphate + Orthophosphate + 2 H2O (R05838, EC 2.6.99.2). Catalysed by pyridoxine 5-phosphate synthase: pdxJ (VV1_1568).
Step 7: Pyridoxine phosphate => Pyridoxal phosphate. Pyridoxine phosphate + Oxygen <=> Hydrogen peroxide + Pyridoxal phosphate (R00278, EC 1.4.3.5). Catalysed by pyridoxamine 5'-phosphate oxidase: pdxH (VV2_1122).
